Reactions with no subsystem in an organism or community that the file does not name (part 21 of 106)
Subsystem of modelKMX_PHO (edkerk/pcSecYeastSpecies), a genome-scale metabolic model of an organism or community that the file does not name. It holds 17128 reactions and 738 genes.

4254. KLMA 20326 ERAD sec Dsk2p Rad23p Uba1p complex
   KLMA 20326 misf G6 → KLMA 20326 misfolding  (cytoplasm)

4255. KLMA_20326_degradation_misfolding_c
   KLMA 20326 misfolding → KLMA 20326 subunit  (cytoplasm)

4256. r_KLMA_20326_subunit_degradation
   637 ATP + 637 H2O + KLMA 20326 subunit → 637 H+ + 637 ADP + 637 phosphate + 47 L-glycine + 47 L-serine + 16 L-glutamate + 8 L-glutamine + 16 L-aspartate + 28 L-alanine + 14 L-asparagine + 21 L-arginine + 30 L-threonine + 9 L-cysteine + 8 L-tryptophan + 16 L-methionine + 42 L-leucine + 35 L-valine + 44 L-isoleucine + 19 L-lysine + 18 L-proline + 7 L-histidine + 48 L-phenylalanine + 18 L-tyrosine  (cytoplasm)

4257. KLMA_20326_cycle_accumulation
   KLMA_20326_misf → KLMA_20326_misf2  (endoplasmic reticulum)

4258. KLMA_20326 Mature
   KLMA_20326[Golgi] → KLMA 20326 mature[Golgi]  (Golgi)

4259. KLMA_20351 folding into m
   KLMA 20351 peptide → KLMA 20351 folding  (mitochondrion)

4260. KLMA_20351 Misfolding
   KLMA 20351 folding → KLMA 20351 misfolding  (mitochondrion)

4261. KLMA_20351 Misfolding
   KLMA 20351 misfolding → KLMA 20351 subunit  (mitochondrion)

4262. KLMA 20366 M9 ERAD2B
   KLMA_20366_M9_misf → KLMA_20366_M9_misf_G1  (endoplasmic reticulum)

4263. KLMA 20366 M9 GPImisfoldII
   KLMA_20366_M9_misf_G3 → KLMA_20366_M9_misf_G4  (endoplasmic reticulum)

4264. KLMA_20366_M9_Survaliancecplx formation of misfoled protein_Yos9p_Hrd3p_Hrd1p_Usa1p_Der1p
   KLMA_20366_M9_misf_G4 → KLMA_20366_M9_misf_G5  (endoplasmic reticulum)

4265. KLMA_20366_degradation_misfolding_c
   KLMA 20366 misfolding → KLMA 20366 subunit  (cytoplasm)

4266. r_KLMA_20366_subunit_degradation
   639 ATP + 639 H2O + KLMA 20366 subunit → 639 H+ + 639 ADP + 639 phosphate + 34 L-glycine + 45 L-serine + 19 L-glutamate + 9 L-glutamine + 13 L-aspartate + 27 L-alanine + 29 L-asparagine + 6 L-arginine + 23 L-threonine + 5 L-cysteine + 12 L-tryptophan + 6 L-methionine + 51 L-leucine + 43 L-valine + 55 L-isoleucine + 20 L-lysine + 21 L-proline + 11 L-histidine + 32 L-phenylalanine + 32 L-tyrosine  (cytoplasm)

4267. KLMA 20366 M9 cycle accumulation
   KLMA_20366_M9_misf → KLMA_20366_M9_misf2  (endoplasmic reticulum)

4268. KLMA 20366 M8 GLNG Golgi N linked glycosylation I sec Och1p complex
   2 GDP-alpha-D-mannose[Golgi] + KLMA 20366 M8[Golgi] → 2 GDP[Golgi] + KLMA 20366 M8 GNG G1[Golgi]  (Golgi)

4269. KLMA 20366 M8 GLNG Golgi N linked glycosylation II sec MPOLI complex
   2 GDP-alpha-D-mannose[Golgi] + KLMA 20366 M8 GNG G1[Golgi] → 2 GDP[Golgi] + KLMA 20366 M8 GNG G2[Golgi]  (Golgi)

4270. KLMA 20366 M8 GLNG Golgi N linked glycosylation III sec MPoLII complex
   15.6 GDP-alpha-D-mannose[Golgi] + KLMA 20366 M8 GNG G2[Golgi] → 15.6 GDP[Golgi] + KLMA 20366 M8 GNG G3[Golgi]  (Golgi)

4271. KLMA 20366 M8 GLNG Golgi N linked glycosylation II sec Mnn1p Mnn2p Mnn5p complex
   2 GDP-alpha-D-mannose[Golgi] + KLMA 20366 M8 GNG G3[Golgi] → 2 GDP[Golgi] + KLMA 20366 M8 GNG G4[Golgi]  (Golgi)

4272. KLMA_20366_M8_GNG_G4 Mature
   KLMA 20366 M8 GNG G4[Golgi] → KLMA 20366 M8 GNG G4 mature[Golgi]  (Golgi)

4273. KLMA_20368_ERAD2B
   KLMA_20368_misf → KLMA_20368_misf_G1  (endoplasmic reticulum)

4274. KLMA_20368_ER no real function3
   KLMA_20368_misf_G1 → KLMA_20368_misf_G2  (endoplasmic reticulum)

4275. KLMA_20368_ER no real function4
   KLMA_20368_misf_G2 → KLMA_20368_misf_G3  (endoplasmic reticulum)

4276. KLMA 20368 GPImisfoldII
   KLMA_20368_misf_G3 → KLMA_20368_misf_G4  (endoplasmic reticulum)

4277. KLMA 20368 sec Cue1p Ubc6p Ubc7p Hrd1p Hrd3p Der1p complex
   KLMA_20368_misf_G4 → KLMA_20368_misf_G5  (endoplasmic reticulum)

4278. KLMA_20368_ERADM2_sec_Cue1p_Ubc6p_Ubc7p_Doa10p_complex
   KLMA_20368_misf_G4 → KLMA_20368_misf_G5  (endoplasmic reticulum)

4279. KLMA 20368 ERAD sec Dsk2p Rad23p Uba1p complex
   KLMA 20368 misf G6 → KLMA 20368 misfolding  (cytoplasm)

4280. KLMA_20368_degradation_misfolding_c
   KLMA 20368 misfolding → KLMA 20368 subunit  (cytoplasm)

4281. r_KLMA_20368_subunit_degradation
   401 ATP + 401 H2O + KLMA 20368 subunit → 401 H+ + 401 ADP + 401 phosphate + 21 L-glycine + 17 L-serine + 14 L-glutamate + 11 L-glutamine + 6 L-aspartate + 22 L-alanine + 8 L-asparagine + 10 L-arginine + 16 L-threonine + 4 L-cysteine + 7 L-tryptophan + 12 L-methionine + 36 L-leucine + 28 L-valine + 22 L-isoleucine + 13 L-lysine + 18 L-proline + 6 L-histidine + 18 L-phenylalanine + 21 L-tyrosine  (cytoplasm)

4282. KLMA_20368_cycle_accumulation
   KLMA_20368_misf → KLMA_20368_misf2  (endoplasmic reticulum)

4283. KLMA_20368 Mature
   KLMA_20368[Golgi] → KLMA 20368 mature[Golgi]  (Golgi)

4284. KLMA_20368_mature_GLER3_final demand
   KLMA_20368_mature → KLMA_20368_folding  (endoplasmic reticulum)

4285. KLMA 20402 M9 ERAD2B
   KLMA_20402_M9_misf → KLMA_20402_M9_misf_G1  (endoplasmic reticulum)

4286. KLMA 20402 M9 GPImisfoldII
   KLMA_20402_M9_misf_G3 → KLMA_20402_M9_misf_G4  (endoplasmic reticulum)

4287. KLMA_20402_M9_Survaliancecplx formation of misfoled protein_Yos9p_Hrd3p_Hrd1p_Usa1p_Der1p
   KLMA_20402_M9_misf_G4 → KLMA_20402_M9_misf_G5  (endoplasmic reticulum)

4288. KLMA_20402_degradation_misfolding_c
   KLMA 20402 misfolding → KLMA 20402 subunit  (cytoplasm)

4289. r_KLMA_20402_subunit_degradation
   661 ATP + 661 H2O + KLMA 20402 subunit → 661 H+ + 661 ADP + 661 phosphate + 45 L-glycine + 54 L-serine + 17 L-glutamate + 19 L-glutamine + 15 L-aspartate + 27 L-alanine + 20 L-asparagine + 24 L-arginine + 24 L-threonine + 12 L-cysteine + 9 L-tryptophan + 14 L-methionine + 57 L-leucine + 40 L-valine + 42 L-isoleucine + 14 L-lysine + 22 L-proline + 4 L-histidine + 30 L-phenylalanine + 21 L-tyrosine  (cytoplasm)

4290. KLMA 20402 M9 cycle accumulation
   KLMA_20402_M9_misf → KLMA_20402_M9_misf2  (endoplasmic reticulum)

4291. KLMA 20402 M8 GLNG Golgi N linked glycosylation I sec Och1p complex
   GDP-alpha-D-mannose[Golgi] + KLMA 20402 M8[Golgi] → GDP[Golgi] + KLMA 20402 M8 GNG G1[Golgi]  (Golgi)

4292. KLMA 20402 M8 GLNG Golgi N linked glycosylation II sec MPOLI complex
   GDP-alpha-D-mannose[Golgi] + KLMA 20402 M8 GNG G1[Golgi] → GDP[Golgi] + KLMA 20402 M8 GNG G2[Golgi]  (Golgi)

4293. KLMA 20402 M8 GLNG Golgi N linked glycosylation III sec MPoLII complex
   7.8 GDP-alpha-D-mannose[Golgi] + KLMA 20402 M8 GNG G2[Golgi] → 7.8 GDP[Golgi] + KLMA 20402 M8 GNG G3[Golgi]  (Golgi)

4294. KLMA 20402 M8 GLNG Golgi N linked glycosylation II sec Mnn1p Mnn2p Mnn5p complex
   GDP-alpha-D-mannose[Golgi] + KLMA 20402 M8 GNG G3[Golgi] → GDP[Golgi] + KLMA 20402 M8 GNG G4[Golgi]  (Golgi)

4295. KLMA_20402_M8_GNG_G4 Mature
   KLMA 20402 M8 GNG G4[Golgi] → KLMA 20402 M8 GNG G4 mature[Golgi]  (Golgi)

4296. KLMA 20405 M9 ERAD2B
   KLMA_20405_M9_misf → KLMA_20405_M9_misf_G1  (endoplasmic reticulum)

4297. KLMA 20405 M9 GPImisfoldII
   KLMA_20405_M9_misf_G3 → KLMA_20405_M9_misf_G4  (endoplasmic reticulum)

4298. KLMA 20405 M9 sec Cue1p Ubc6p Ubc7p Hrd1p Hrd3p Der1p complex
   KLMA_20405_M9_misf_G4 → KLMA_20405_M9_misf_G5  (endoplasmic reticulum)

4299. KLMA 20405 M9 ERADM2 sec Cue1p Ubc6p Ubc7p Doa10p complex
   KLMA_20405_M9_misf_G4 → KLMA_20405_M9_misf_G5  (endoplasmic reticulum)

4300. KLMA_20405_degradation_misfolding_c
   KLMA 20405 misfolding → KLMA 20405 subunit  (cytoplasm)

4301. r_KLMA_20405_subunit_degradation
   553 ATP + 553 H2O + KLMA 20405 subunit → 553 H+ + 553 ADP + 553 phosphate + 27 L-glycine + 28 L-serine + 14 L-glutamate + 11 L-glutamine + 17 L-aspartate + 24 L-alanine + 15 L-asparagine + 12 L-arginine + 19 L-threonine + 7 L-cysteine + 6 L-tryptophan + 11 L-methionine + 59 L-leucine + 33 L-valine + 40 L-isoleucine + 21 L-lysine + 21 L-proline + 8 L-histidine + 37 L-phenylalanine + 17 L-tyrosine  (cytoplasm)

4302. KLMA 20405 M9 cycle accumulation
   KLMA_20405_M9_misf → KLMA_20405_M9_misf2  (endoplasmic reticulum)

4303. KLMA 20405 M8 GLNG Golgi N linked glycosylation I sec Och1p complex
   2 GDP-alpha-D-mannose[Golgi] + KLMA 20405 M8[Golgi] → 2 GDP[Golgi] + KLMA 20405 M8 GNG G1[Golgi]  (Golgi)

4304. KLMA 20405 M8 GLNG Golgi N linked glycosylation II sec MPOLI complex
   2 GDP-alpha-D-mannose[Golgi] + KLMA 20405 M8 GNG G1[Golgi] → 2 GDP[Golgi] + KLMA 20405 M8 GNG G2[Golgi]  (Golgi)

4305. KLMA 20405 M8 GLNG Golgi N linked glycosylation III sec MPoLII complex
   15.6 GDP-alpha-D-mannose[Golgi] + KLMA 20405 M8 GNG G2[Golgi] → 15.6 GDP[Golgi] + KLMA 20405 M8 GNG G3[Golgi]  (Golgi)

4306. KLMA 20405 M8 GLNG Golgi N linked glycosylation II sec Mnn1p Mnn2p Mnn5p complex
   2 GDP-alpha-D-mannose[Golgi] + KLMA 20405 M8 GNG G3[Golgi] → 2 GDP[Golgi] + KLMA 20405 M8 GNG G4[Golgi]  (Golgi)

4307. KLMA_20405_M8_GNG_G4 Mature
   KLMA 20405 M8 GNG G4[Golgi] → KLMA 20405 M8 GNG G4 mature[Golgi]  (Golgi)

4308. KLMA_20408 folding into n
   KLMA 20408 peptide → KLMA 20408 folding  (nucleus)

4309. KLMA_20408 Misfolding
   KLMA 20408 folding → KLMA 20408 misfolding  (nucleus)

4310. KLMA_20408 Misfolding
   KLMA 20408 misfolding → KLMA 20408 subunit  (nucleus)

4311. KLMA 20423 M9 ERAD2B
   KLMA_20423_M9_misf → KLMA_20423_M9_misf_G1  (endoplasmic reticulum)

4312. KLMA 20423 M9 GPImisfoldII
   KLMA_20423_M9_misf_G3 → KLMA_20423_M9_misf_G4  (endoplasmic reticulum)

4313. KLMA_20423_M9_Survaliancecplx formation of misfoled protein_Yos9p_Hrd3p_Hrd1p_Usa1p_Der1p
   KLMA_20423_M9_misf_G4 → KLMA_20423_M9_misf_G5  (endoplasmic reticulum)

4314. KLMA_20423_degradation_misfolding_c
   KLMA 20423 misfolding → KLMA 20423 subunit  (cytoplasm)

4315. r_KLMA_20423_subunit_degradation
   599 ATP + 599 H2O + KLMA 20423 subunit → 599 H+ + 599 ADP + 599 phosphate + 30 L-glycine + 55 L-serine + 12 L-glutamate + 14 L-glutamine + 11 L-aspartate + 33 L-alanine + 16 L-asparagine + 10 L-arginine + 27 L-threonine + 9 L-cysteine + 7 L-tryptophan + 11 L-methionine + 60 L-leucine + 34 L-valine + 37 L-isoleucine + 15 L-lysine + 19 L-proline + 10 L-histidine + 34 L-phenylalanine + 18 L-tyrosine  (cytoplasm)

4316. KLMA 20423 M9 cycle accumulation
   KLMA_20423_M9_misf → KLMA_20423_M9_misf2  (endoplasmic reticulum)

4317. KLMA 20423 M8 GLNG Golgi N linked glycosylation I sec Och1p complex
   GDP-alpha-D-mannose[Golgi] + KLMA 20423 M8[Golgi] → GDP[Golgi] + KLMA 20423 M8 GNG G1[Golgi]  (Golgi)

4318. KLMA 20423 M8 GLNG Golgi N linked glycosylation II sec MPOLI complex
   GDP-alpha-D-mannose[Golgi] + KLMA 20423 M8 GNG G1[Golgi] → GDP[Golgi] + KLMA 20423 M8 GNG G2[Golgi]  (Golgi)

4319. KLMA 20423 M8 GLNG Golgi N linked glycosylation III sec MPoLII complex
   7.8 GDP-alpha-D-mannose[Golgi] + KLMA 20423 M8 GNG G2[Golgi] → 7.8 GDP[Golgi] + KLMA 20423 M8 GNG G3[Golgi]  (Golgi)

4320. KLMA 20423 M8 GLNG Golgi N linked glycosylation II sec Mnn1p Mnn2p Mnn5p complex
   GDP-alpha-D-mannose[Golgi] + KLMA 20423 M8 GNG G3[Golgi] → GDP[Golgi] + KLMA 20423 M8 GNG G4[Golgi]  (Golgi)

4321. KLMA_20423_M8_GNG_G4 Mature
   KLMA 20423 M8 GNG G4[Golgi] → KLMA 20423 M8 GNG G4 mature[Golgi]  (Golgi)

4322. KLMA 20424 OG M1 ERAD2B
   KLMA_20424_OG_M1_misf → KLMA_20424_OG_M1_misf_G1  (endoplasmic reticulum)

4323. KLMA_20424_OG_M1_ER no real function3
   KLMA_20424_OG_M1_misf_G1 → KLMA_20424_OG_M1_misf_G2  (endoplasmic reticulum)

4324. KLMA_20424_OG_M1_ER no real function4
   KLMA_20424_OG_M1_misf_G2 → KLMA_20424_OG_M1_misf_G3  (endoplasmic reticulum)

4325. KLMA 20424 OG M1 GPImisfoldII
   KLMA_20424_OG_M1_misf_G3 → KLMA_20424_OG_M1_misf_G4  (endoplasmic reticulum)

4326. KLMA_20424_OG_M1_Survaliancecplx formation of misfoled protein_Yos9p_Hrd3p_Hrd1p_Usa1p_Der1p
   KLMA_20424_OG_M1_misf_G4 → KLMA_20424_OG_M1_misf_G5  (endoplasmic reticulum)

4327. KLMA_20424_degradation_misfolding_c
   KLMA 20424 misfolding → KLMA 20424 subunit  (cytoplasm)

4328. r_KLMA_20424_subunit_degradation
   596 ATP + 596 H2O + KLMA 20424 subunit → 596 H+ + 596 ADP + 596 phosphate + 40 L-glycine + 33 L-serine + 19 L-glutamate + 23 L-glutamine + 11 L-aspartate + 33 L-alanine + 14 L-asparagine + 15 L-arginine + 36 L-threonine + L-cysteine + 5 L-tryptophan + 12 L-methionine + 61 L-leucine + 34 L-valine + 32 L-isoleucine + 23 L-lysine + 19 L-proline + L-histidine + 29 L-phenylalanine + 19 L-tyrosine  (cytoplasm)

4329. KLMA 20424 OG M1 cycle accumulation
   KLMA_20424_OG_M1_misf → KLMA_20424_OG_M1_misf2  (endoplasmic reticulum)

4330. KLMA 20424 OG M1 GLOG Golgi O linked manosylation I sec Kre2p ktr1p ktr3p complex
   3 GDP-alpha-D-mannose[Golgi] + KLMA 20424 OG M1[Golgi] → 3 GDP[Golgi] + KLMA 20424 OG M1 GOG G1[Golgi]  (Golgi)

4331. KLMA 20424 OG M1 GLOG Golgi O linked manosylation II sec Mnn1p complex
   2 GDP-alpha-D-mannose[Golgi] + KLMA 20424 OG M1 GOG G1[Golgi] → 2 GDP[Golgi] + KLMA 20424 OG M1 GOG G2[Golgi]  (Golgi)

4332. KLMA_20424_OG_M1_GOG_G2 Mature
   KLMA 20424 OG M1 GOG G2[Golgi] → KLMA 20424 OG M1 GOG G2 mature[Golgi]  (Golgi)

4333. KLMA_20433_ERAD2B
   KLMA_20433_misf → KLMA_20433_misf_G1  (endoplasmic reticulum)

4334. KLMA_20433_ER no real function3
   KLMA_20433_misf_G1 → KLMA_20433_misf_G2  (endoplasmic reticulum)

4335. KLMA_20433_ER no real function4
   KLMA_20433_misf_G2 → KLMA_20433_misf_G3  (endoplasmic reticulum)

4336. KLMA 20433 GPImisfoldII
   KLMA_20433_misf_G3 → KLMA_20433_misf_G4  (endoplasmic reticulum)

4337. KLMA_20433_Survaliancecplx formation of misfoled protein_Yos9p_Hrd3p_Hrd1p_Usa1p_Der1p
   KLMA_20433_misf_G4 → KLMA_20433_misf_G5  (endoplasmic reticulum)

4338. KLMA 20433 ERAD sec Dsk2p Rad23p Uba1p complex
   KLMA 20433 misf G6 → KLMA 20433 misfolding  (cytoplasm)

4339. KLMA_20433_degradation_misfolding_c
   KLMA 20433 misfolding → KLMA 20433 subunit  (cytoplasm)

4340. r_KLMA_20433_subunit_degradation
   482 ATP + 482 H2O + KLMA 20433 subunit → 482 H+ + 482 ADP + 482 phosphate + 22 L-glycine + 28 L-serine + 18 L-glutamate + 24 L-glutamine + 12 L-aspartate + 31 L-alanine + 13 L-asparagine + 18 L-arginine + 20 L-threonine + 5 L-cysteine + 5 L-tryptophan + 13 L-methionine + 36 L-leucine + 30 L-valine + 23 L-isoleucine + 27 L-lysine + 20 L-proline + 2 L-histidine + 14 L-phenylalanine + 11 L-tyrosine  (cytoplasm)

4341. KLMA_20433_cycle_accumulation
   KLMA_20433_misf → KLMA_20433_misf2  (endoplasmic reticulum)

4342. KLMA_20433 Mature
   KLMA_20433[Golgi] → KLMA 20433 mature[Golgi]  (Golgi)

4343. KLMA_20462_ERAD2B
   KLMA_20462_misf → KLMA_20462_misf_G1  (endoplasmic reticulum)

4344. KLMA_20462_ER no real function3
   KLMA_20462_misf_G1 → KLMA_20462_misf_G2  (endoplasmic reticulum)

4345. KLMA_20462_ER no real function4
   KLMA_20462_misf_G2 → KLMA_20462_misf_G3  (endoplasmic reticulum)

4346. KLMA 20462 GPImisfoldII
   KLMA_20462_misf_G3 → KLMA_20462_misf_G4  (endoplasmic reticulum)

4347. KLMA_20462_Survaliancecplx formation of misfoled protein_Yos9p_Hrd3p_Hrd1p_Usa1p_Der1p
   KLMA_20462_misf_G4 → KLMA_20462_misf_G5  (endoplasmic reticulum)

4348. KLMA 20462 ERAD sec Dsk2p Rad23p Uba1p complex
   KLMA 20462 misf G6 → KLMA 20462 misfolding  (cytoplasm)

4349. KLMA_20462_degradation_misfolding_c
   KLMA 20462 misfolding → KLMA 20462 subunit  (cytoplasm)

4350. r_KLMA_20462_subunit_degradation
   803 ATP + 803 H2O + KLMA 20462 subunit → 803 H+ + 803 ADP + 803 phosphate + 51 L-glycine + 51 L-serine + 32 L-glutamate + 23 L-glutamine + 23 L-aspartate + 48 L-alanine + 15 L-asparagine + 18 L-arginine + 41 L-threonine + 18 L-cysteine + 7 L-tryptophan + 19 L-methionine + 58 L-leucine + 52 L-valine + 51 L-isoleucine + 21 L-lysine + 32 L-proline + 5 L-histidine + 34 L-phenylalanine + 20 L-tyrosine  (cytoplasm)

4351. KLMA_20462_cycle_accumulation
   KLMA_20462_misf → KLMA_20462_misf2  (endoplasmic reticulum)

4352. KLMA_20462 Mature
   KLMA_20462[Golgi] → KLMA 20462 mature[Golgi]  (Golgi)

4353. KLMA_20466 folding into mm
   KLMA_20466_peptide → KLMA_20466_folding  (mitochondrial membrane)

4354. KLMA_20466 Misfolding
   KLMA_20466_folding → KLMA_20466_misfolding  (mitochondrial membrane)

4355. KLMA_20466 Misfolding
   KLMA_20466_misfolding → KLMA_20466_subunit  (mitochondrial membrane)

4356. KLMA 20468 OG M1 M9 ERAD2B
   KLMA_20468_OG_M1_M9_misf → KLMA_20468_OG_M1_M9_misf_G1  (endoplasmic reticulum)

4357. KLMA 20468 OG M1 M9 GPImisfoldII
   KLMA_20468_OG_M1_M9_misf_G3 → KLMA_20468_OG_M1_M9_misf_G4  (endoplasmic reticulum)

4358. KLMA_20468_OG_M1_M9_Survaliancecplx formation of misfoled protein_Yos9p_Hrd3p_Hrd1p_Usa1p_Der1p
   KLMA_20468_OG_M1_M9_misf_G4 → KLMA_20468_OG_M1_M9_misf_G5  (endoplasmic reticulum)

4359. KLMA_20468_degradation_misfolding_c
   KLMA 20468 misfolding → KLMA 20468 subunit  (cytoplasm)

4360. r_KLMA_20468_subunit_degradation
   356 ATP + 356 H2O + KLMA 20468 subunit → 356 H+ + 356 ADP + 356 phosphate + 19 L-glycine + 23 L-serine + 14 L-glutamate + 8 L-glutamine + 15 L-aspartate + 14 L-alanine + 14 L-asparagine + 2 L-arginine + 20 L-threonine + 2 L-cysteine + 3 L-tryptophan + 4 L-methionine + 22 L-leucine + 19 L-valine + 15 L-isoleucine + 30 L-lysine + 17 L-proline + 7 L-histidine + 17 L-phenylalanine + 10 L-tyrosine  (cytoplasm)

4361. KLMA 20468 OG M1 M9 cycle accumulation
   KLMA_20468_OG_M1_M9_misf → KLMA_20468_OG_M1_M9_misf2  (endoplasmic reticulum)

4362. KLMA 20468 OG M1 M8 GLNG Golgi N linked glycosylation I sec Och1p complex
   3 GDP-alpha-D-mannose[Golgi] + KLMA 20468 OG M1 M8[Golgi] → 3 GDP[Golgi] + KLMA 20468 OG M1 M8 GNG G1[Golgi]  (Golgi)

4363. KLMA 20468 OG M1 M8 GLNG Golgi N linked glycosylation II sec MPOLI complex
   3 GDP-alpha-D-mannose[Golgi] + KLMA 20468 OG M1 M8 GNG G1[Golgi] → 3 GDP[Golgi] + KLMA 20468 OG M1 M8 GNG G2[Golgi]  (Golgi)

4364. KLMA 20468 OG M1 M8 GLNG Golgi N linked glycosylation III sec MPoLII complex
   23.4 GDP-alpha-D-mannose[Golgi] + KLMA 20468 OG M1 M8 GNG G2[Golgi] → 23.4 GDP[Golgi] + KLMA 20468 OG M1 M8 GNG G3[Golgi]  (Golgi)

4365. KLMA 20468 OG M1 M8 GLNG Golgi N linked glycosylation II sec Mnn1p Mnn2p Mnn5p complex
   3 GDP-alpha-D-mannose[Golgi] + KLMA 20468 OG M1 M8 GNG G3[Golgi] → 3 GDP[Golgi] + KLMA 20468 OG M1 M8 GNG G4[Golgi]  (Golgi)

4366. KLMA 20468 OG M1 M8 GNG G4 GLOG Golgi O linked manosylation I sec Kre2p ktr1p ktr3p complex
   9 GDP-alpha-D-mannose[Golgi] + KLMA 20468 OG M1 M8 GNG G4[Golgi] → 9 GDP[Golgi] + KLMA 20468 OG M1 M8 GNG G4 GOG G1[Golgi]  (Golgi)

4367. KLMA 20468 OG M1 M8 GNG G4 GLOG Golgi O linked manosylation II sec Mnn1p complex
   6 GDP-alpha-D-mannose[Golgi] + KLMA 20468 OG M1 M8 GNG G4 GOG G1[Golgi] → 6 GDP[Golgi] + KLMA 20468 OG M1 M8 GNG G4 GOG G2[Golgi]  (Golgi)

4368. KLMA_20468_OG_M1_M8_GNG_G4_GOG_G2 Mature
   KLMA 20468 OG M1 M8 GNG G4 GOG G2[Golgi] → KLMA 20468 OG M1 M8 GNG G4 GOG G2 mature[Golgi]  (Golgi)

4369. KLMA 20471 OG M1 M9 ERAD2B
   KLMA_20471_OG_M1_M9_misf → KLMA_20471_OG_M1_M9_misf_G1  (endoplasmic reticulum)

4370. KLMA 20471 OG M1 M9 GPImisfoldII
   KLMA_20471_OG_M1_M9_misf_G3 → KLMA_20471_OG_M1_M9_misf_G4  (endoplasmic reticulum)

4371. KLMA_20471_OG_M1_M9_Survaliancecplx formation of misfoled protein_Yos9p_Hrd3p_Hrd1p_Usa1p_Der1p
   KLMA_20471_OG_M1_M9_misf_G4 → KLMA_20471_OG_M1_M9_misf_G5  (endoplasmic reticulum)

4372. KLMA_20471_degradation_misfolding_c
   KLMA 20471 misfolding → KLMA 20471 subunit  (cytoplasm)

4373. r_KLMA_20471_subunit_degradation
   1298 ATP + 1298 H2O + KLMA 20471 subunit → 1298 H+ + 1298 ADP + 1298 phosphate + 66 L-glycine + 82 L-serine + 63 L-glutamate + 32 L-glutamine + 52 L-aspartate + 38 L-alanine + 59 L-asparagine + 30 L-arginine + 59 L-threonine + 31 L-cysteine + 3 L-tryptophan + 16 L-methionine + 115 L-leucine + 63 L-valine + 76 L-isoleucine + 60 L-lysine + 40 L-proline + 12 L-histidine + 62 L-phenylalanine + 41 L-tyrosine  (cytoplasm)

4374. KLMA 20471 OG M1 M9 cycle accumulation
   KLMA_20471_OG_M1_M9_misf → KLMA_20471_OG_M1_M9_misf2  (endoplasmic reticulum)

4375. KLMA 20471 OG M1 M8 GLNG Golgi N linked glycosylation I sec Och1p complex
   7 GDP-alpha-D-mannose[Golgi] + KLMA 20471 OG M1 M8[Golgi] → 7 GDP[Golgi] + KLMA 20471 OG M1 M8 GNG G1[Golgi]  (Golgi)

4376. KLMA 20471 OG M1 M8 GLNG Golgi N linked glycosylation II sec MPOLI complex
   7 GDP-alpha-D-mannose[Golgi] + KLMA 20471 OG M1 M8 GNG G1[Golgi] → 7 GDP[Golgi] + KLMA 20471 OG M1 M8 GNG G2[Golgi]  (Golgi)

4377. KLMA 20471 OG M1 M8 GLNG Golgi N linked glycosylation III sec MPoLII complex
   54.6 GDP-alpha-D-mannose[Golgi] + KLMA 20471 OG M1 M8 GNG G2[Golgi] → 54.6 GDP[Golgi] + KLMA 20471 OG M1 M8 GNG G3[Golgi]  (Golgi)

4378. KLMA 20471 OG M1 M8 GLNG Golgi N linked glycosylation II sec Mnn1p Mnn2p Mnn5p complex
   7 GDP-alpha-D-mannose[Golgi] + KLMA 20471 OG M1 M8 GNG G3[Golgi] → 7 GDP[Golgi] + KLMA 20471 OG M1 M8 GNG G4[Golgi]  (Golgi)

4379. KLMA 20471 OG M1 M8 GNG G4 GLOG Golgi O linked manosylation I sec Kre2p ktr1p ktr3p complex
   3 GDP-alpha-D-mannose[Golgi] + KLMA 20471 OG M1 M8 GNG G4[Golgi] → 3 GDP[Golgi] + KLMA 20471 OG M1 M8 GNG G4 GOG G1[Golgi]  (Golgi)

4380. KLMA 20471 OG M1 M8 GNG G4 GLOG Golgi O linked manosylation II sec Mnn1p complex
   2 GDP-alpha-D-mannose[Golgi] + KLMA 20471 OG M1 M8 GNG G4 GOG G1[Golgi] → 2 GDP[Golgi] + KLMA 20471 OG M1 M8 GNG G4 GOG G2[Golgi]  (Golgi)

4381. KLMA_20471_OG_M1_M8_GNG_G4_GOG_G2 Mature
   KLMA 20471 OG M1 M8 GNG G4 GOG G2[Golgi] → KLMA 20471 OG M1 M8 GNG G4 GOG G2 mature[Golgi]  (Golgi)

4382. KLMA_20484 folding into m
   KLMA 20484 peptide → KLMA 20484 folding  (mitochondrion)

4383. KLMA_20484 Misfolding
   KLMA 20484 folding → KLMA 20484 misfolding  (mitochondrion)

4384. KLMA_20484 Misfolding
   KLMA 20484 misfolding → KLMA 20484 subunit  (mitochondrion)

4385. KLMA 20485 M9 ERAD2B
   KLMA_20485_M9_misf → KLMA_20485_M9_misf_G1  (endoplasmic reticulum)

4386. KLMA 20485 M9 GPImisfoldII
   KLMA_20485_M9_misf_G3 → KLMA_20485_M9_misf_G4  (endoplasmic reticulum)

4387. KLMA_20485_M9_Survaliancecplx formation of misfoled protein_Yos9p_Hrd3p_Hrd1p_Usa1p_Der1p
   KLMA_20485_M9_misf_G4 → KLMA_20485_M9_misf_G5  (endoplasmic reticulum)

4388. KLMA_20485_degradation_misfolding_c
   KLMA 20485 misfolding → KLMA 20485 subunit  (cytoplasm)

4389. r_KLMA_20485_subunit_degradation
   328 ATP + 328 H2O + KLMA 20485 subunit → 328 H+ + 328 ADP + 328 phosphate + 24 L-glycine + 20 L-serine + 12 L-glutamate + 10 L-glutamine + 6 L-aspartate + 23 L-alanine + 6 L-asparagine + 15 L-arginine + 15 L-threonine + 5 L-cysteine + 6 L-tryptophan + 9 L-methionine + 22 L-leucine + 18 L-valine + 13 L-isoleucine + 13 L-lysine + 10 L-proline + 7 L-histidine + 13 L-phenylalanine + 7 L-tyrosine  (cytoplasm)

4390. KLMA 20485 M9 cycle accumulation
   KLMA_20485_M9_misf → KLMA_20485_M9_misf2  (endoplasmic reticulum)

4391. KLMA 20485 M8 GLNG Golgi N linked glycosylation I sec Och1p complex
   GDP-alpha-D-mannose[Golgi] + KLMA 20485 M8[Golgi] → GDP[Golgi] + KLMA 20485 M8 GNG G1[Golgi]  (Golgi)

4392. KLMA 20485 M8 GLNG Golgi N linked glycosylation II sec MPOLI complex
   GDP-alpha-D-mannose[Golgi] + KLMA 20485 M8 GNG G1[Golgi] → GDP[Golgi] + KLMA 20485 M8 GNG G2[Golgi]  (Golgi)

4393. KLMA 20485 M8 GLNG Golgi N linked glycosylation III sec MPoLII complex
   7.8 GDP-alpha-D-mannose[Golgi] + KLMA 20485 M8 GNG G2[Golgi] → 7.8 GDP[Golgi] + KLMA 20485 M8 GNG G3[Golgi]  (Golgi)

4394. KLMA 20485 M8 GLNG Golgi N linked glycosylation II sec Mnn1p Mnn2p Mnn5p complex
   GDP-alpha-D-mannose[Golgi] + KLMA 20485 M8 GNG G3[Golgi] → GDP[Golgi] + KLMA 20485 M8 GNG G4[Golgi]  (Golgi)

4395. KLMA_20485_M8_GNG_G4 Mature
   KLMA 20485 M8 GNG G4[Golgi] → KLMA 20485 M8 GNG G4 mature[Golgi]  (Golgi)

4396. KLMA 20490 M9 ERAD2B
   KLMA_20490_M9_misf → KLMA_20490_M9_misf_G1  (endoplasmic reticulum)

4397. KLMA 20490 M9 GPImisfoldII
   KLMA_20490_M9_misf_G3 → KLMA_20490_M9_misf_G4  (endoplasmic reticulum)

4398. KLMA_20490_M9_Survaliancecplx formation of misfoled protein_Yos9p_Hrd3p_Hrd1p_Usa1p_Der1p
   KLMA_20490_M9_misf_G4 → KLMA_20490_M9_misf_G5  (endoplasmic reticulum)

4399. KLMA_20490_degradation_misfolding_c
   KLMA 20490 misfolding → KLMA 20490 subunit  (cytoplasm)

4400. r_KLMA_20490_subunit_degradation
   699 ATP + 699 H2O + KLMA 20490 subunit → 699 H+ + 699 ADP + 699 phosphate + 50 L-glycine + 41 L-serine + 21 L-glutamate + 14 L-glutamine + 17 L-aspartate + 35 L-alanine + 19 L-asparagine + 20 L-arginine + 29 L-threonine + 11 L-cysteine + 17 L-tryptophan + 15 L-methionine + 58 L-leucine + 38 L-valine + 44 L-isoleucine + 20 L-lysine + 18 L-proline + 8 L-histidine + 39 L-phenylalanine + 25 L-tyrosine  (cytoplasm)

4401. KLMA 20490 M9 cycle accumulation
   KLMA_20490_M9_misf → KLMA_20490_M9_misf2  (endoplasmic reticulum)

4402. KLMA 20490 M8 GLNG Golgi N linked glycosylation I sec Och1p complex
   GDP-alpha-D-mannose[Golgi] + KLMA 20490 M8[Golgi] → GDP[Golgi] + KLMA 20490 M8 GNG G1[Golgi]  (Golgi)

4403. KLMA 20490 M8 GLNG Golgi N linked glycosylation II sec MPOLI complex
   GDP-alpha-D-mannose[Golgi] + KLMA 20490 M8 GNG G1[Golgi] → GDP[Golgi] + KLMA 20490 M8 GNG G2[Golgi]  (Golgi)

4404. KLMA 20490 M8 GLNG Golgi N linked glycosylation III sec MPoLII complex
   7.8 GDP-alpha-D-mannose[Golgi] + KLMA 20490 M8 GNG G2[Golgi] → 7.8 GDP[Golgi] + KLMA 20490 M8 GNG G3[Golgi]  (Golgi)

4405. KLMA 20490 M8 GLNG Golgi N linked glycosylation II sec Mnn1p Mnn2p Mnn5p complex
   GDP-alpha-D-mannose[Golgi] + KLMA 20490 M8 GNG G3[Golgi] → GDP[Golgi] + KLMA 20490 M8 GNG G4[Golgi]  (Golgi)

4406. KLMA_20490_M8_GNG_G4 Mature
   KLMA 20490 M8 GNG G4[Golgi] → KLMA 20490 M8 GNG G4 mature[Golgi]  (Golgi)

4407. KLMA_20505_ERAD2B
   KLMA_20505_misf → KLMA_20505_misf_G1  (endoplasmic reticulum)

4408. KLMA_20505_ER no real function3
   KLMA_20505_misf_G1 → KLMA_20505_misf_G2  (endoplasmic reticulum)

4409. KLMA_20505_ER no real function4
   KLMA_20505_misf_G2 → KLMA_20505_misf_G3  (endoplasmic reticulum)

4410. KLMA 20505 GPImisfoldII
   KLMA_20505_misf_G3 → KLMA_20505_misf_G4  (endoplasmic reticulum)

4411. KLMA_20505_Survaliancecplx formation of misfoled protein_Yos9p_Hrd3p_Hrd1p_Usa1p_Der1p
   KLMA_20505_misf_G4 → KLMA_20505_misf_G5  (endoplasmic reticulum)

4412. KLMA 20505 ERAD sec Dsk2p Rad23p Uba1p complex
   KLMA 20505 misf G6 → KLMA 20505 misfolding  (cytoplasm)

4413. KLMA_20505_degradation_misfolding_c
   KLMA 20505 misfolding → KLMA 20505 subunit  (cytoplasm)

4414. r_KLMA_20505_subunit_degradation
   1346 ATP + 1346 H2O + KLMA 20505 subunit → 1346 H+ + 1346 ADP + 1346 phosphate + 67 L-glycine + 97 L-serine + 57 L-glutamate + 39 L-glutamine + 51 L-aspartate + 44 L-alanine + 50 L-asparagine + 38 L-arginine + 57 L-threonine + 9 L-cysteine + 8 L-tryptophan + 30 L-methionine + 123 L-leucine + 58 L-valine + 99 L-isoleucine + 53 L-lysine + 39 L-proline + 19 L-histidine + 56 L-phenylalanine + 43 L-tyrosine  (cytoplasm)

4415. KLMA_20505_cycle_accumulation
   KLMA_20505_misf → KLMA_20505_misf2  (endoplasmic reticulum)

4416. KLMA_20505 Mature
   KLMA_20505[Golgi] → KLMA 20505 mature[Golgi]  (Golgi)

4417. KLMA_20544_ERAD2B
   KLMA_20544_misf → KLMA_20544_misf_G1  (endoplasmic reticulum)

4418. KLMA_20544_ER no real function3
   KLMA_20544_misf_G1 → KLMA_20544_misf_G2  (endoplasmic reticulum)

4419. KLMA_20544_ER no real function4
   KLMA_20544_misf_G2 → KLMA_20544_misf_G3  (endoplasmic reticulum)

4420. KLMA 20544 GPImisfoldII
   KLMA_20544_misf_G3 → KLMA_20544_misf_G4  (endoplasmic reticulum)

4421. KLMA_20544_Survaliancecplx formation of misfoled protein_Yos9p_Hrd3p_Hrd1p_Usa1p_Der1p
   KLMA_20544_misf_G4 → KLMA_20544_misf_G5  (endoplasmic reticulum)

4422. KLMA 20544 ERAD sec Dsk2p Rad23p Uba1p complex
   KLMA 20544 misf G6 → KLMA 20544 misfolding  (cytoplasm)

4423. KLMA_20544_degradation_misfolding_c
   KLMA 20544 misfolding → KLMA 20544 subunit  (cytoplasm)

4424. r_KLMA_20544_subunit_degradation
   794 ATP + 794 H2O + KLMA 20544 subunit → 794 H+ + 794 ADP + 794 phosphate + 44 L-glycine + 53 L-serine + 28 L-glutamate + 12 L-glutamine + 26 L-aspartate + 52 L-alanine + 15 L-asparagine + 24 L-arginine + 37 L-threonine + 13 L-cysteine + 11 L-tryptophan + 19 L-methionine + 61 L-leucine + 41 L-valine + 45 L-isoleucine + 21 L-lysine + 36 L-proline + 7 L-histidine + 35 L-phenylalanine + 32 L-tyrosine  (cytoplasm)

4425. KLMA_20544_cycle_accumulation
   KLMA_20544_misf → KLMA_20544_misf2  (endoplasmic reticulum)

4426. KLMA_20544 Mature
   KLMA_20544[Golgi] → KLMA 20544 mature[Golgi]  (Golgi)

4427. KLMA 20551 M9 ERAD2B
   KLMA_20551_M9_misf → KLMA_20551_M9_misf_G1  (endoplasmic reticulum)

4428. KLMA 20551 M9 GPImisfoldII
   KLMA_20551_M9_misf_G3 → KLMA_20551_M9_misf_G4  (endoplasmic reticulum)

4429. KLMA 20551 M9 sec Cue1p Ubc6p Ubc7p Hrd1p Hrd3p Der1p complex
   KLMA_20551_M9_misf_G4 → KLMA_20551_M9_misf_G5  (endoplasmic reticulum)

4430. KLMA 20551 M9 ERADM2 sec Cue1p Ubc6p Ubc7p Doa10p complex
   KLMA_20551_M9_misf_G4 → KLMA_20551_M9_misf_G5  (endoplasmic reticulum)

4431. KLMA_20551_degradation_misfolding_c
   KLMA 20551 misfolding → KLMA 20551 subunit  (cytoplasm)

4432. r_KLMA_20551_subunit_degradation
   656 ATP + 656 H2O + KLMA 20551 subunit → 656 H+ + 656 ADP + 656 phosphate + 31 L-glycine + 28 L-serine + 26 L-glutamate + 18 L-glutamine + 29 L-aspartate + 29 L-alanine + 20 L-asparagine + 27 L-arginine + 33 L-threonine + 4 L-cysteine + 8 L-tryptophan + 18 L-methionine + 51 L-leucine + 39 L-valine + 19 L-isoleucine + 32 L-lysine + 25 L-proline + 15 L-histidine + 27 L-phenylalanine + 27 L-tyrosine  (cytoplasm)

4433. KLMA 20551 M9 cycle accumulation
   KLMA_20551_M9_misf → KLMA_20551_M9_misf2  (endoplasmic reticulum)

4434. KLMA 20551 M8 GLNG Golgi N linked glycosylation I sec Och1p complex
   GDP-alpha-D-mannose[Golgi] + KLMA 20551 M8[Golgi] → GDP[Golgi] + KLMA 20551 M8 GNG G1[Golgi]  (Golgi)

4435. KLMA 20551 M8 GLNG Golgi N linked glycosylation II sec MPOLI complex
   GDP-alpha-D-mannose[Golgi] + KLMA 20551 M8 GNG G1[Golgi] → GDP[Golgi] + KLMA 20551 M8 GNG G2[Golgi]  (Golgi)

4436. KLMA 20551 M8 GLNG Golgi N linked glycosylation III sec MPoLII complex
   7.8 GDP-alpha-D-mannose[Golgi] + KLMA 20551 M8 GNG G2[Golgi] → 7.8 GDP[Golgi] + KLMA 20551 M8 GNG G3[Golgi]  (Golgi)

4437. KLMA 20551 M8 GLNG Golgi N linked glycosylation II sec Mnn1p Mnn2p Mnn5p complex
   GDP-alpha-D-mannose[Golgi] + KLMA 20551 M8 GNG G3[Golgi] → GDP[Golgi] + KLMA 20551 M8 GNG G4[Golgi]  (Golgi)

4438. KLMA_20551_M8_GNG_G4 Mature
   KLMA 20551 M8 GNG G4[Golgi] → KLMA 20551 M8 GNG G4 mature[Golgi]  (Golgi)

4439. KLMA_20551_M8_GNG_G4_mature_GLER3_final demand
   KLMA_20551_mature → KLMA_20551_folding  (endoplasmic reticulum)

4440. KLMA_20559 folding into m
   KLMA 20559 peptide → KLMA 20559 folding  (mitochondrion)

4441. KLMA_20559 Misfolding
   KLMA 20559 folding → KLMA 20559 misfolding  (mitochondrion)

4442. KLMA_20559 Misfolding
   KLMA 20559 misfolding → KLMA 20559 subunit  (mitochondrion)

4443. KLMA_20568 folding into m
   KLMA 20568 peptide → KLMA 20568 folding  (mitochondrion)

4444. KLMA_20568 Misfolding
   KLMA 20568 folding → KLMA 20568 misfolding  (mitochondrion)

4445. KLMA_20568 Misfolding
   KLMA 20568 misfolding → KLMA 20568 subunit  (mitochondrion)

4446. KLMA_20575 folding into m
   KLMA 20575 peptide → KLMA 20575 folding  (mitochondrion)

4447. KLMA_20575 Misfolding
   KLMA 20575 folding → KLMA 20575 misfolding  (mitochondrion)

4448. KLMA_20575 Misfolding
   KLMA 20575 misfolding → KLMA 20575 subunit  (mitochondrion)

4449. KLMA_20580_ERAD2B
   KLMA_20580_misf → KLMA_20580_misf_G1  (endoplasmic reticulum)

4450. KLMA_20580_ER no real function3
   KLMA_20580_misf_G1 → KLMA_20580_misf_G2  (endoplasmic reticulum)

4451. KLMA_20580_ER no real function4
   KLMA_20580_misf_G2 → KLMA_20580_misf_G3  (endoplasmic reticulum)

4452. KLMA 20580 GPImisfoldII
   KLMA_20580_misf_G3 → KLMA_20580_misf_G4  (endoplasmic reticulum)

4453. KLMA_20580_Survaliancecplx formation of misfoled protein_Yos9p_Hrd3p_Hrd1p_Usa1p_Der1p
   KLMA_20580_misf_G4 → KLMA_20580_misf_G5  (endoplasmic reticulum)

4454. KLMA 20580 ERAD sec Dsk2p Rad23p Uba1p complex
   KLMA 20580 misf G6 → KLMA 20580 misfolding  (cytoplasm)

4455. KLMA_20580_degradation_misfolding_c
   KLMA 20580 misfolding → KLMA 20580 subunit  (cytoplasm)

4456. r_KLMA_20580_subunit_degradation
   760 ATP + 760 H2O + KLMA 20580 subunit → 760 H+ + 760 ADP + 760 phosphate + 40 L-glycine + 55 L-serine + 20 L-glutamate + 14 L-glutamine + 20 L-aspartate + 45 L-alanine + 25 L-asparagine + 30 L-arginine + 38 L-threonine + 8 L-cysteine + 10 L-tryptophan + 20 L-methionine + 77 L-leucine + 57 L-valine + 36 L-isoleucine + 13 L-lysine + 25 L-proline + 7 L-histidine + 22 L-phenylalanine + 24 L-tyrosine  (cytoplasm)

4457. KLMA_20580_cycle_accumulation
   KLMA_20580_misf → KLMA_20580_misf2  (endoplasmic reticulum)

4458. KLMA_20580 Mature
   KLMA_20580[Golgi] → KLMA 20580 mature[Golgi]  (Golgi)

4459. KLMA_20586_ERAD2B
   KLMA_20586_misf → KLMA_20586_misf_G1  (endoplasmic reticulum)

4460. KLMA_20586_ER no real function3
   KLMA_20586_misf_G1 → KLMA_20586_misf_G2  (endoplasmic reticulum)

4461. KLMA_20586_ER no real function4
   KLMA_20586_misf_G2 → KLMA_20586_misf_G3  (endoplasmic reticulum)

4462. KLMA 20586 GPImisfoldII
   KLMA_20586_misf_G3 → KLMA_20586_misf_G4  (endoplasmic reticulum)

4463. KLMA_20586_Survaliancecplx formation of misfoled protein_Yos9p_Hrd3p_Hrd1p_Usa1p_Der1p
   KLMA_20586_misf_G4 → KLMA_20586_misf_G5  (endoplasmic reticulum)

4464. KLMA 20586 ERAD sec Dsk2p Rad23p Uba1p complex
   KLMA 20586 misf G6 → KLMA 20586 misfolding  (cytoplasm)

4465. KLMA_20586_degradation_misfolding_c
   KLMA 20586 misfolding → KLMA 20586 subunit  (cytoplasm)

4466. r_KLMA_20586_subunit_degradation
   391 ATP + 391 H2O + KLMA 20586 subunit → 391 H+ + 391 ADP + 391 phosphate + 27 L-glycine + 21 L-serine + 17 L-glutamate + 7 L-glutamine + 13 L-aspartate + 19 L-alanine + 15 L-asparagine + 9 L-arginine + 22 L-threonine + 9 L-cysteine + 8 L-tryptophan + 13 L-methionine + 33 L-leucine + 13 L-valine + 12 L-isoleucine + 17 L-lysine + 11 L-proline + 4 L-histidine + 19 L-phenylalanine + 13 L-tyrosine  (cytoplasm)

4467. KLMA_20586_cycle_accumulation
   KLMA_20586_misf → KLMA_20586_misf2  (endoplasmic reticulum)

4468. KLMA_20586 Mature
   KLMA_20586[Golgi] → KLMA 20586 mature[Golgi]  (Golgi)

4469. KLMA_20587_ERAD2B
   KLMA_20587_misf → KLMA_20587_misf_G1  (endoplasmic reticulum)

4470. KLMA_20587_ER no real function3
   KLMA_20587_misf_G1 → KLMA_20587_misf_G2  (endoplasmic reticulum)

4471. KLMA_20587_ER no real function4
   KLMA_20587_misf_G2 → KLMA_20587_misf_G3  (endoplasmic reticulum)

4472. KLMA 20587 GPImisfoldII
   KLMA_20587_misf_G3 → KLMA_20587_misf_G4  (endoplasmic reticulum)

4473. KLMA_20587_Survaliancecplx formation of misfoled protein_Yos9p_Hrd3p_Hrd1p_Usa1p_Der1p
   KLMA_20587_misf_G4 → KLMA_20587_misf_G5  (endoplasmic reticulum)

4474. KLMA 20587 ERAD sec Dsk2p Rad23p Uba1p complex
   KLMA 20587 misf G6 → KLMA 20587 misfolding  (cytoplasm)

4475. KLMA_20587_degradation_misfolding_c
   KLMA 20587 misfolding → KLMA 20587 subunit  (cytoplasm)

4476. r_KLMA_20587_subunit_degradation
   351 ATP + 351 H2O + KLMA 20587 subunit → 351 H+ + 351 ADP + 351 phosphate + 27 L-glycine + 18 L-serine + 8 L-glutamate + 6 L-glutamine + 9 L-aspartate + 18 L-alanine + 16 L-asparagine + 6 L-arginine + 22 L-threonine + 7 L-cysteine + 4 L-tryptophan + 9 L-methionine + 30 L-leucine + 15 L-valine + 12 L-isoleucine + 7 L-lysine + 13 L-proline + 7 L-histidine + 26 L-phenylalanine + 11 L-tyrosine  (cytoplasm)

4477. KLMA_20587_cycle_accumulation
   KLMA_20587_misf → KLMA_20587_misf2  (endoplasmic reticulum)

4478. KLMA_20587 Mature
   KLMA_20587[Golgi] → KLMA 20587 mature[Golgi]  (Golgi)

4479. KLMA_20592_ERAD2B
   KLMA_20592_misf → KLMA_20592_misf_G1  (endoplasmic reticulum)

4480. KLMA_20592_ER no real function3
   KLMA_20592_misf_G1 → KLMA_20592_misf_G2  (endoplasmic reticulum)

4481. KLMA_20592_ER no real function4
   KLMA_20592_misf_G2 → KLMA_20592_misf_G3  (endoplasmic reticulum)

4482. KLMA 20592 GPImisfoldII
   KLMA_20592_misf_G3 → KLMA_20592_misf_G4  (endoplasmic reticulum)

4483. KLMA_20592_Survaliancecplx formation of misfoled protein_Yos9p_Hrd3p_Hrd1p_Usa1p_Der1p
   KLMA_20592_misf_G4 → KLMA_20592_misf_G5  (endoplasmic reticulum)

4484. KLMA 20592 ERAD sec Dsk2p Rad23p Uba1p complex
   KLMA 20592 misf G6 → KLMA 20592 misfolding  (cytoplasm)

4485. KLMA_20592_degradation_misfolding_c
   KLMA 20592 misfolding → KLMA 20592 subunit  (cytoplasm)

4486. r_KLMA_20592_subunit_degradation
   455 ATP + 455 H2O + KLMA 20592 subunit → 455 H+ + 455 ADP + 455 phosphate + 22 L-glycine + 27 L-serine + 18 L-glutamate + 10 L-glutamine + 6 L-aspartate + 30 L-alanine + 18 L-asparagine + 7 L-arginine + 30 L-threonine + L-cysteine + 7 L-tryptophan + 13 L-methionine + 39 L-leucine + 24 L-valine + 25 L-isoleucine + 34 L-lysine + 10 L-proline + 5 L-histidine + 10 L-phenylalanine + 15 L-tyrosine  (cytoplasm)

4487. KLMA_20592_cycle_accumulation
   KLMA_20592_misf → KLMA_20592_misf2  (endoplasmic reticulum)

4488. KLMA_20592 Mature
   KLMA_20592[Golgi] → KLMA 20592 mature[Golgi]  (Golgi)

4489. KLMA 20600 M9 ERAD2B
   KLMA_20600_M9_misf → KLMA_20600_M9_misf_G1  (endoplasmic reticulum)

4490. KLMA 20600 M9 GPImisfoldII
   KLMA_20600_M9_misf_G3 → KLMA_20600_M9_misf_G4  (endoplasmic reticulum)

4491. KLMA 20600 M9 sec Cue1p Ubc6p Ubc7p Hrd1p Hrd3p Der1p complex
   KLMA_20600_M9_misf_G4 → KLMA_20600_M9_misf_G5  (endoplasmic reticulum)

4492. KLMA 20600 M9 ERADM2 sec Cue1p Ubc6p Ubc7p Doa10p complex
   KLMA_20600_M9_misf_G4 → KLMA_20600_M9_misf_G5  (endoplasmic reticulum)

4493. KLMA_20600_degradation_misfolding_c
   KLMA 20600 misfolding → KLMA 20600 subunit  (cytoplasm)

4494. r_KLMA_20600_subunit_degradation
   678 ATP + 678 H2O + KLMA 20600 subunit → 678 H+ + 678 ADP + 678 phosphate + 28 L-glycine + 34 L-serine + 33 L-glutamate + 13 L-glutamine + 27 L-aspartate + 26 L-alanine + 26 L-asparagine + 31 L-arginine + 32 L-threonine + 11 L-cysteine + 13 L-tryptophan + 17 L-methionine + 46 L-leucine + 34 L-valine + 43 L-isoleucine + 31 L-lysine + 26 L-proline + 13 L-histidine + 22 L-phenylalanine + 17 L-tyrosine  (cytoplasm)

4495. KLMA 20600 M9 cycle accumulation
   KLMA_20600_M9_misf → KLMA_20600_M9_misf2  (endoplasmic reticulum)

4496. KLMA 20600 M8 GLNG Golgi N linked glycosylation I sec Och1p complex
   2 GDP-alpha-D-mannose[Golgi] + KLMA 20600 M8[Golgi] → 2 GDP[Golgi] + KLMA 20600 M8 GNG G1[Golgi]  (Golgi)

4497. KLMA 20600 M8 GLNG Golgi N linked glycosylation II sec MPOLI complex
   2 GDP-alpha-D-mannose[Golgi] + KLMA 20600 M8 GNG G1[Golgi] → 2 GDP[Golgi] + KLMA 20600 M8 GNG G2[Golgi]  (Golgi)